Arthrobacter_sp._FB24_SEED_model (yw595/SEED): Streptomycin biosynthesis
Organism: Arthrobacter sp. FB24
6 reactions and 13 genes.
The model file names no subsystems; reactions are grouped by the subsystem or pathway that their identifiers have in BiGG, VMH, KEGG or MetaCyc, so a group may be only a fragment of its pathway.

1. dTTP:alpha-D-glucose-1-phosphate thymidylyltransferase (rxn01675), EC 2.7.7.33
   Glucose-1-phosphate + TTP <=> PPi + dTDPglucose  (cytosol)
   Genes: peg.3068

2. dTDPglucose 4,6-hydro-lyase (rxn01997), EC 4.2.1.46
   dTDPglucose => H2O + dTDP-4-oxo-6-deoxy-D-glucose  (cytosol)
   Genes: (peg.3059) or (peg.1575)

3. dTDP-4-dehydro-6-deoxy-D-glucose 3,5-epimerase (rxn02000), EC 5.1.3.13
   dTDP-4-oxo-6-deoxy-D-glucose <=> dTDP-4-oxo-L-rhamnose  (cytosol)
   Genes: peg.3058

4. dTDP-6-deoxy-L-mannose:NADP+ 4-oxidoreductase (rxn02003), EC 1.1.1.133
   NADP + dTDP-rhamnose <=> NADPH + H+ + dTDP-4-oxo-L-rhamnose  (cytosol)
   Genes: peg.3058

5. 1D-myo-Inositol 3-phosphate phosphahydrolase (rxn00883), EC 3.1.3.25
   H2O + Inositol 3-phosphate => Phosphate + H+ + L-Inositol  (cytosol)
   Genes: peg.1652

6. myo-Inositol:NAD+ 2-oxidoreductase (rxn00879), EC 1.1.1.18
   NAD + L-Inositol <=> NADH + H+ + 2-Inosose  (cytosol)
   Genes: (peg.2269 and peg.2271) or (peg.1402) or (peg.4446) or (peg.1179 and peg.1180) or (peg.1171) or (peg.3883)

Genes: peg.3068, peg.1652, peg.2269, peg.2271, peg.1402, peg.4446, peg.1179, peg.1180, peg.1171, peg.3883, peg.3059, peg.1575, peg.3058